One subsystem of 326522.8 (emmamglass/ProbioticsAndWomensHealth), a genome-scale metabolic model of Neisseria animaloris: 14 reactions and 23 genes.
The model file names no subsystems; reactions are grouped by the subsystem or pathway that their identifiers have in BiGG, VMH, KEGG or MetaCyc, so a group may be only a fragment of its pathway.
The model names genes by KEGG entries, such as bana:BARAN1_0251. These are probably homologs, not this organism's own genes.

1. Nicotinamide ribonucleotide phosphohydrolase, EC 3.1.3.5
   Nicotinamide ribonucleotide + H2O <-> N-Ribosylnicotinamide + Phosphate  (cytosol)
   Genes: bana:BARAN1_0251 or cpro:CPRO_08000 or pjd:Pjdr2_0438 or nzo:SAMEA4504057_1433 or nzo:SAMEA4504057_1901

2. N-ribosylnicotinamide ribohydrolase, EC 3.2.2.-, 3.2.2.1
   H2O + N-Ribosylnicotinamide -> beta-D-Ribofuranose + H+ + Nicotinamide  (cytosol)
   Genes: nwe:SAMEA3174300_0853

3. Nicotinamidase, EC 3.5.1.19, 3.5.1.4
   Nicotinamide + H2O <-> NH3 + Niacin  (cytosol)
   Genes: atw:C0099_00315 or nzo:SAMEA4504057_0283 or nzo:SAMEA4504057_2056 or nzo:SAMEA4504057_0805

4. Nicotinate Phosphoribosyltransferase, EC 2.4.2.11
   PPi + Nicotinate ribonucleotide <-> PRPP + Niacin  (cytosol)
   Genes: nzo:SAMEA4504057_1818 or aaxa:NCTC10138_01451

5. Atp:Nicotinamide-Nucleotide Adenylyltransferase, Nucleus, EC 2.7.7.1, 2.7.7.18
   ATP + Nicotinamide ribonucleotide <-> NAD + PPi  (cytosol)
   Genes: gdj:Gdia_1083 or nzo:SAMEA4504057_0068

6. Rxnbwi-19.X, EC 2.7.1.23
   ATP + NAD <-> NADP + ADP + H+  (cytosol)
   Genes: nzl:D0T92_05385

7. Quinolinate Synthase, EC 2.5.1.72
   Iminoaspartate + Glycerone-phosphate -> Quinolinate + 2 H2O + Phosphate + H+  (cytosol)
   Genes: saga:M5M_19155

8. Nad(P)(+) Transhydrogenase (B-Specific), EC 1.6.1.1, 1.6.1.2, 1.6.1.3
   NAD + NADPH <-> NADH + NADP  (cytosol)
   Genes: nwe:SAMEA3174300_0467 or nci:NCTC10296_00342

9. Nicotinamide-D-ribonucleotide amidohydrolase, EC 3.5.1.42
   H2O + Nicotinamide ribonucleotide <-> NH3 + Nicotinate ribonucleotide  (cytosol)
   Genes: pcay:FRD00_22090 or nzo:SAMEA4504057_0012

10. Nicotinate D-ribonucleotide phosphohydrolase, EC 3.1.3.5
   H2O + Nicotinate ribonucleotide -> Nicotinate D-ribonucleoside + Phosphate  (cytosol)
   Genes: bana:BARAN1_0251 or cpro:CPRO_08000 or pjd:Pjdr2_0438 or nzo:SAMEA4504057_1433 or nzo:SAMEA4504057_1901

11. Atp:Nicotinamide-Nucleotide Adenylyltransferase, Nucleus, EC 2.7.7.1, 2.7.7.18
   ATP + Nicotinate ribonucleotide -> Deamido-NAD + PPi  (cytosol)
   Genes: gdj:Gdia_1083 or nzo:SAMEA4504057_0068

12. Nad(+) Synthetase, EC 6.3.1.5, 6.3.5.1
   ATP + NH3 + Deamido-NAD -> NAD + PPi + AMP + 2 H+  (cytosol)
   Genes: nwe:SAMEA3174300_0385

13. Nad(+) Synthase (Glutamine-Hydrolysing), EC 6.3.5.1
   H2O + ATP + L-Glutamine + Deamido-NAD -> NAD + PPi + AMP + L-Glutamate + 2 H+  (cytosol)
   Genes: lhk:LHK_01269

14. Maleamate Amidohydrolase, EC 3.5.1.107
   Maleate + NH3 <-> Maleamate + H2O  (cytosol)
   Genes: pye:A6J80_23195

Subsystem: Nicotinate and nicotinamide metabolism